Cardiolipin Biosynthesis CL(22:5(7Z,10Z,13Z,16Z,19Z)/18:1(9Z)/22:5(4Z,7Z,10Z,13Z,16Z)/22:5(4Z,7Z,10Z,13Z,16Z)) (SMP0241574)

Organism: Homo sapiens
Category: Metabolite Pathway / Metabolic

Summary:
Cardiolipin (CL) is an important component of the inner mitochondrial membrane where it constitutes about 20% of the total lipid composition. It is essential for the optimal function of numerous enzymes that are involved in mitochondrial energy metabolism (Wikipedia). Cardiolipin biosynthesis occurs mainly in the mitochondria, but there also exists an alternative synthesis route for CDP-diacylglycerol that takes place in the endoplasmic reticulum. This second route may supplement this pathway. All membrane-localized enzymes are coloured dark green in the image. First, dihydroxyacetone phosphate (or glycerone phosphate) from glycolysis is used by the cytosolic enzyme glycerol-3-phosphate dehydrogenase [NAD(+)] to synthesize sn-glycerol 3-phosphate. Second, the mitochondrial outer membrane enzyme glycerol-3-phosphate acyltransferase esterifies an acyl-group to the sn-1 position of sn-glycerol 3-phosphate to form 1-acyl-sn-glycerol 3-phosphate (lysophosphatidic acid or LPA). Third, the enzyme 1-acyl-sn-glycerol-3-phosphate acyltransferase converts LPA into phosphatidic acid (PA or 1,2-diacyl-sn-glycerol 3-phosphate) by esterifying an acyl-group to the sn-2 position of the glycerol backbone. PA is then transferred to the inner mitochondrial membrane to continue cardiolipin synthesis. Fourth, magnesium-dependent phosphatidate cytidylyltransferase catalyzes the conversion of PA into CDP-diacylglycerol. Fifth, CDP-diacylglycerol--glycerol-3-phosphate 3-phosphatidyltransferase synthesizes phosphatidylglycerophosphate (PGP). Sixth, phosphatidylglycerophosphatase and protein-tyrosine phosphatase dephosphorylates PGP to form phosphatidylglycerol (PG). Last, cardiolipin synthase catalyzes the synthesis of cardiolipin by transferring a phosphatidyl group from a second CDP-diacylglycerol to PG. It requires a divalent metal cation cofactor.

Proteins:
Glycerol-3-phosphate dehydrogenase [NAD(+)], cytoplasmic (GPD1, P21695); 1-Acyl-sn-glycerol-3-phosphate acyltransferase epsilon (AGPAT5, Q9NUQ2); Phosphatidate cytidylyltransferase 2 (CDS2, O95674); CDP-diacylglycerol--glycerol-3-phosphate 3-phosphatidyltransferase, mitochondrial (PGS1, Q32NB8); Phosphatidylglycerophosphatase and protein-tyrosine phosphatase 1 (PTPMT1, Q8WUK0); Cardiolipin synthase (CRLS1, Q9UJA2); Glycerol-3-phosphate acyltransferase

Genes in the diagram:
GPAM

Metabolites:
CDP-DG(22:5(4Z,7Z,10Z,13Z,16Z)/22:5(4Z,7Z,10Z,13Z,16Z)); CDP-DG(22:5(7Z,10Z,13Z,16Z,19Z)/18:1(9Z)); Clupanodonoyl-CoA; Coenzyme A; Cytidine monophosphate; Cytidine triphosphate; Dihydroxyacetone phosphate; Glycerol 3-phosphate; Hydrogen Ion; LysoPA(22:5(7Z,10Z,13Z,16Z,19Z)/0:0); NAD; NADH; Oleoyl-CoA; PA(22:5(7Z,10Z,13Z,16Z,19Z)/18:1(9Z)); PG(16:0/16:0); PGP(22:5(7Z,10Z,13Z,16Z,19Z)/18:1(9Z)); Phosphate; Pyrophosphate; Water

Reactions among these elements:
1. Dihydroxyacetone phosphate + NADH => Glycerol 3-phosphate + NAD; catalysed by Glycerol-3-phosphate dehydrogenase [NAD(+)], cytoplasmic (GPD1)
2. Clupanodonoyl-CoA + Glycerol 3-phosphate => Coenzyme A + LysoPA(22:5(7Z,10Z,13Z,16Z,19Z)/0:0); catalysed by Glycerol-3-phosphate acyltransferase (GPAM)
3. LysoPA(22:5(7Z,10Z,13Z,16Z,19Z)/0:0) + Oleoyl-CoA => PA(22:5(7Z,10Z,13Z,16Z,19Z)/18:1(9Z)) + Coenzyme A; catalysed by 1-Acyl-sn-glycerol-3-phosphate acyltransferase epsilon (AGPAT5)
4. Cytidine triphosphate + PA(22:5(7Z,10Z,13Z,16Z,19Z)/18:1(9Z)) => Pyrophosphate + CDP-DG(22:5(7Z,10Z,13Z,16Z,19Z)/18:1(9Z)); catalysed by Phosphatidate cytidylyltransferase 2 (CDS2)
5. CDP-DG(22:5(7Z,10Z,13Z,16Z,19Z)/18:1(9Z)) + Glycerol 3-phosphate => PGP(22:5(7Z,10Z,13Z,16Z,19Z)/18:1(9Z)) + Cytidine monophosphate; catalysed by CDP-diacylglycerol--glycerol-3-phosphate 3-phosphatidyltransferase, mitochondrial (PGS1)

References:
PMID 16678169, PMID 21173190, PMID 22409430, PMID 18238778, PMID 24549054, PMID 7772607, PMID 14702039, PMID 17974005